Clostridioides difficile 630_GCF_000009205.2.seed (wupeng1998/PEAR): Pantothenate and CoA biosynthesis
Organism: Clostridioides difficile 630
15 reactions and 9 genes.
The model file names no subsystems; reactions are grouped by the subsystem or pathway that their identifiers have in BiGG, VMH, KEGG or MetaCyc, so a group may be only a fragment of its pathway.

- CoA + apo-ACP ⇌ Adenosine 3-5-bisphosphate + ACP in the cytosol. CoA:apo-[acyl-carrier-protein] pantetheinephosphotransferase (EC 2.7.8.-, 2.7.8.7), encoded by WP_011861979.1.
- ATP + PAN → ADP + H+ + 4-phosphopantothenate in the cytosol. ATP:pantothenate 4'-phosphotransferase (EC 2.7.1.33), encoded by WP_011861999.1.
- CTP + L-Cysteine + 4-phosphopantothenate → PPi + CMP + 2 H+ + (R)-4'-Phosphopantothenoyl-L-cysteine in the cytosol. (R)-4'-Phosphopantothenate:L-cysteine ligase (EC 6.3.2.5), encoded by WP_011861611.1.
- H+ + (R)-4'-Phosphopantothenoyl-L-cysteine → CO2 + Phosphopantetheine in the cytosol. N-[(R)-4'-Phosphopantothenoyl]-L-cysteine carboxy-lyase (EC 4.1.1.36), encoded by WP_011861611.1.
- ATP + Phosphopantetheine → PPi + Dephospho-CoA in the cytosol. ATP:pantetheine-4'-phosphate adenylyltransferase (EC 2.7.7.3), encoded by coaD [WP_003416314.1].
- ATP + Dephospho-CoA → ADP + CoA + H+ in the cytosol. ATP:dephospho-CoA 3'-phosphotransferase (EC 2.7.1.24), encoded by coaE [WP_003438041.1].
- ATP + L-Cysteine + 4-phosphopantothenate → PPi + AMP + 2 H+ + (R)-4'-Phosphopantothenoyl-L-cysteine in the cytosol. (R)-4'-Phosphopantothenate:L-cysteine ligase (EC 6.3.2.5, 6.3.2.51), encoded by WP_011861611.1.
- ATP + N-Pantothenoylcysteine → ADP + H+ + (R)-4'-Phosphopantothenoyl-L-cysteine in the cytosol. ATP:pantothenate 4'-phosphotransferase (EC 2.7.1.33), encoded by WP_011861999.1.
- NADP + Pantoate ⇌ NADPH + H+ + 2-Dehydropantoate in the cytosol. (R)-Pantoate:NADP+ 2-oxidoreductase (EC 1.1.1.169), encoded by WP_011860663.1.
- H2O + 3-Methyl-2-oxobutanoate + 5-10-Methylenetetrahydrofolate ⇌ Tetrahydrofolate + 2-Dehydropantoate in the cytosol. 5,10-Methylenetetrahydrofolate:3-methyl-2-oxobutanoate hydroxymethyltransferase (EC 2.1.2.11), encoded by WP_003439367.1.
- ATP + Pantetheine → ADP + H+ + Phosphopantetheine in the cytosol. ATP:pantothenate 4'-phosphotransferase (EC 2.7.1.33, 2.7.1.34), encoded by WP_011861999.1.
- NADPH + H+ + ALCTT ⇌ NADP + 2,3-Dihydroxy-isovalerate in the cytosol. 2,3-Dihydroxy-3-methylbutanoate:NADP+ oxidoreductase (isomerizing) (EC 1.1.1.86), encoded by WP_224213958.1.
- 2,3-Dihydroxy-isovalerate → H2O + 3-Methyl-2-oxobutanoate in the cytosol. 2,3-Dihydroxy-3-methylbutanoate hydro-lyase (EC 4.2.1.9), encoded by WP_011861428.1.
- ATP + Pantoate → ADP + H+ + (2R)-2-hydroxy-3,3-dimethyl-4-(phosphonatooxy)butanoate in the cytosol. ATP:(R)-pantoate 4-phosphotransferase (EC 2.7.1.169), no gene assigned.
- (2R)-2-hydroxy-3,3-dimethyl-4-(phosphonatooxy)butanoate + ATP + beta-Alanine → PPi + AMP + 2 H+ + 4-phosphopantothenate in the cytosol. (R)-4-phosphopantoate:beta-alanine ligase (AMP-forming) (EC 6.3.2.36), no gene assigned.